Pathway: Caprolactam degradation - Sorangium cellulosum So ce56
KEGG pathway scl00930
Organism: Sorangium cellulosum So ce56 (Prokaryotes > Bacteria > Myxococcota > Sorangium)
Projected from a reference pathway through KEGG orthologs, so not all of it need apply to this organism.
Class: Metabolism > Xenobiotics biodegradation and metabolism

Reactions
- epsilon-Caprolactone => 6-Hydroxyhexanoic acid. epsilon-Caprolactone + H2O <=> 6-Hydroxyhexanoic acid (R03751, EC 3.1.1.17). Catalysed by gluconolactonase: gnl1 (sce1826), sce3371, gnl2 (sce8236).
- 5-Carboxy-2-pentenoyl-CoA => (3S)-3-Hydroxyadipyl-CoA. 5-Carboxy-2-pentenoyl-CoA + H2O <=> (3S)-3-Hydroxyadipyl-CoA (R06942, EC 4.2.1.17). Catalysed by 3-hydroxyacyl-CoA dehydrogenase / enoyl-CoA hydratase / 3-hydroxybutyryl-CoA epimerase: sce0048.
- (3S)-3-Hydroxyadipyl-CoA => 3-Oxoadipyl-CoA. (3S)-3-Hydroxyadipyl-CoA + NAD+ <=> 3-Oxoadipyl-CoA + NADH + H+ (R06941, EC 1.1.1.35). Catalysed by 3-hydroxyacyl-CoA dehydrogenase / enoyl-CoA hydratase / 3-hydroxybutyryl-CoA epimerase: sce0048.
- Cyclohexyl isocyanide => N-Cyclohexylformamide. N-Cyclohexylformamide <=> Cyclohexyl isocyanide + H2O (R05771, EC 4.2.1.103). Catalysed by cyclohexyl-isocyanide hydratase: thiJ (sce6836), sce8831.
